Organism: Mus musculus
Category: Metabolic
Propagated by homology from PW039436

Description
A triglyceride (TG, triacylglycerol, TAG, or triacylglyceride) is an ester derived from glycerol and three fatty acids. Triglycerides are the main constituents of body fat in humans and other animals, as well as vegetable fat. They are also present in the blood to enable the bidirectional transference of adipose fat and blood glucose from the liver, and are a major component of human skin oils. (Wikipedia) De novo biosynthesis of triglycerides is also known as the phosphatidic acid pathway, and it is mainly associated with the liver and adipose tissue. All membrane-localized enzymes are coloured dark green in the image. First, dihydroxyacetone phosphate (or glycerone phosphate) from glycolysis is used by the cytosolic enzyme glycerol-3-phosphate dehydrogenase [NAD(+)] to synthesize sn-glycerol 3-phosphate. Second, the mitochondrial outer membrane enzyme glycerol-3-phosphate acyltransferase esterifies an acyl-group to the sn-1 position of sn-glycerol 3-phosphate to form 1-acyl-sn-glycerol 3-phosphate (lysophosphatidic acid or LPA). The next three steps are localized to the endoplasmic reticulum membrane. The enzyme 1-acyl-sn-glycerol-3-phosphate acyltransferase converts LPA into phosphatidic acid (1,2-diacyl-sn-glycerol 3-phosphate) by esterifying an acyl-group to the sn-2 position of the glycerol backbone. Next, magnesium-dependent phosphatidate phosphatase catalyzes the conversion of phosphatidic acid into diacylglycerol. Last, the enzyme diacylglycerol O-acyltransferase synthesizes triacylglycerol from diacylglycerol and a fatty acyl-CoA.

Proteins
Glycerol-3-phosphate dehydrogenase [NAD(+)], cytoplasmic (Gpd1, P13707)

Metabolites
Anteisoheneicosanoyl-CoA; Coenzyme A; Decanoyl-CoA; DG(a-21:0/i-17:0/0:0); Dihydroxyacetone phosphate; Glycerol 3-phosphate; Hydrogen Ion; Isoheptadecanoyl-CoA; LysoPA(a-21:0/0:0); NAD; NADH; PA(a-21:0/i-17:0); Phosphate; TG(a-21:0/i-17:0/10:0); Water

Reactions among these elements
1. Dihydroxyacetone phosphate + NADH => Glycerol 3-phosphate + NAD; catalyst: Glycerol-3-phosphate dehydrogenase [NAD(+)], cytoplasmic (Gpd1)
2. Anteisoheneicosanoyl-CoA + Glycerol 3-phosphate => Coenzyme A + LysoPA(a-21:0/0:0); catalyst: Glycerol-3-phosphate acyltransferase (Gpam)
3. LysoPA(a-21:0/0:0) + Isoheptadecanoyl-CoA => Coenzyme A + PA(a-21:0/i-17:0); catalyst: 1-Acyl-sn-glycerol-3-phosphate acyltransferase (Agpat2)
4. PA(a-21:0/i-17:0) + Water => DG(a-21:0/i-17:0/0:0) + Phosphate; catalyst: Phosphatidate phosphatase (Lpin1)
5. DG(a-21:0/i-17:0/0:0) + Decanoyl-CoA => TG(a-21:0/i-17:0/10:0) + Coenzyme A; catalyst: Diacylglycerol O-acyltransferase

Pathway: De Novo Triacylglycerol Biosynthesis TG(a-21:0/i-17:0/10:0) (PW148217)